Unassigned in Ruminococcus torques ATCC 27756
Subsystem of AGORA 1.03 Ruminococcus torques ATCC 27756, a genome-scale metabolic model of Ruminococcus torques ATCC 27756. It holds 4 reactions and 4 genes.

1. Oxaloacetate Decarboxylase, EC 1.1.1.38, 1.1.1.40, 4.1.1.3
   H+ + Oxaloacetate → CO2 + pyruvate  (cytosol)
   Genes: 411460.6.peg.118 and 411460.6.peg.119

2. ATP:(R)-Glycerate 3-Phosphotransferase Ec:2.7.1.31
   ATP + D-glycerate → 3-Phospho-D-glycerate + ADP + H+  (cytosol)
   Genes: 411460.6.peg.1005

3. Isocitrate:NADP+ Oxidoreductase (Decarboxylating) Ec:1.1.1.42
   Isocitrate + NADP+ ⇌ oxalatosuccinate(3-) + H+ + NADPH  (cytosol)
   Genes: 411460.6.peg.1161

4. Oxalosuccinate:NADP+ Oxidoreductase (Decarboxylating) Ec:1.1.1.42
   oxalatosuccinate(3-) + H+ → 2-Oxoglutarate + CO2  (cytosol)
   Genes: 411460.6.peg.1161